Microcystis_aeruginosa_PCC_9806_net_KBase_model (jackmeersman/ComputationalBiologyResearch): Phenylalanine metabolism
Organism: Microcystis aeruginosa PCC 9806
6 reactions and 5 genes.
The model file names no subsystems; reactions are grouped by the subsystem or pathway that their identifiers have in BiGG, VMH, KEGG or MetaCyc, so a group may be only a fragment of its pathway.

1. acetaldehyde:NAD+ oxidoreductase (CoA-acetylating), EC 1.2.1.10
   NAD + CoA + Acetaldehyde <-> NADH + Acetyl-CoA + H+  (cytosol_0)
   Genes: kb|g.24953.CDS.3561

2. trans-Cinnamate,NADH:oxygen oxidoreductase (2,3-hydroxylating), EC 1.14.12.19
   NADH + O2 + H+ + (E)-Cinnamate -> NAD + cis-3-(3-Carboxyethenyl)-3,5-cyclohexadiene-1,2-diol  (cytosol_0)
   Genes: kb|g.24953.CDS.4405

3. 3-phenylpropanoate,NADH:oxygen oxidoreductase (2,3-hydroxylating), EC 1.14.12.19
   NADH + O2 + H+ + Phenylpropanoate -> NAD + cis-3-(3-carboxyethyl)-3,5-cyclohexadiene-1,2-diol  (cytosol_0)
   Genes: kb|g.24953.CDS.4405

4. L phenylalanine carboxy lyase phenylethylamine forming, EC 4.1.1.28, 4.1.1.53
   L-Phenylalanine + H+ -> CO2 + Phenethylamine  (cytosol_0)
   Genes: kb|g.24953.CDS.3101

5. L-Phenylalanine:2-oxoglutarate aminotransferase, EC 2.6.1.1, 2.6.1.5, 2.6.1.57
   2-Oxoglutarate + L-Phenylalanine <-> L-Glutamate + Phenylpyruvate  (cytosol_0)
   Genes: kb|g.24953.CDS.464

6. Phenylpyruvate:oxygen oxidoreductase (hydroxylating,decarboxylating), EC 1.13.11.27
   O2 + Phenylpyruvate -> CO2 + 2-Hydroxyphenylacetate  (cytosol_0)
   Genes: ((kb|g.24953.CDS.2239)) or ((kb|g.24953.CDS.2239))